Nucleotide metabolism - Besnoitia besnoiti
KEGG pathway bbes01232
Organism: Besnoitia besnoiti (Eukaryotes > Protists > Alveolates > Apicomplexans)
The steps and any description are KEGG's general ones. This genome's genes are matched to them by orthology.
Only part of this genome's gene assignments is listed here.
Class: Pathway map

Reactions:
dTMP => dTDP. ATP + dTMP <=> ADP + dTDP (R02094, EC 2.7.4.9). Catalysed by dTMP kinase: BESB_071120.
AMP <=> ADP. ATP + AMP <=> 2 ADP (R00127, EC 2.7.4.3). Catalysed by adenylate kinase: BESB_061800, BESB_084530.
IMP => Xanthosine 5'-phosphate. IMP + NAD+ + H2O <=> Xanthosine 5'-phosphate + NADH + H+ (R01130, EC 1.1.1.205). Catalysed by IMP dehydrogenase: BESB_008610.
dUMP => dUDP. ATP + dUMP <=> ADP + dUDP (R02098, EC 2.7.4.9). Catalysed by dTMP kinase: BESB_071120.
Adenosine <=> AMP. ATP + Adenosine <=> ADP + AMP (R00185, EC 2.7.1.20). Catalysed by adenosine kinase: BESB_029210.
dAMP <=> dADP. ATP + dAMP <=> ADP + dADP (R01547, EC 2.7.4.3). Catalysed by adenylate kinase: BESB_061800, BESB_084530.

Modules complete in this genome:
Adenine ribonucleotide biosynthesis, IMP => ADP,ATP (M00049)
Pyrimidine deoxyribonucleotide biosynthesis, UDP => dTTP (M00938)
